Cardiolipin Biosynthesis CL(a-13:0/i-13:0/i-17:0/i-18:0)[rac] (SMP0556843)

Organism: Bos taurus
Category: Metabolite Pathway / Metabolic
Propagated by homology from SMP0379703

Description:
Cardiolipin (CL) is an important component of the inner mitochondrial membrane where it constitutes about 20% of the total lipid composition. It is essential for the optimal function of numerous enzymes that are involved in mitochondrial energy metabolism (Wikipedia). Cardiolipin biosynthesis occurs mainly in the mitochondria, but there also exists an alternative synthesis route for CDP-diacylglycerol that takes place in the endoplasmic reticulum. This second route may supplement this pathway. All membrane-localized enzymes are coloured dark green in the image. First, dihydroxyacetone phosphate (or glycerone phosphate) from glycolysis is used by the cytosolic enzyme glycerol-3-phosphate dehydrogenase [NAD(+)] to synthesize sn-glycerol 3-phosphate. Second, the mitochondrial outer membrane enzyme glycerol-3-phosphate acyltransferase esterifies an acyl-group to the sn-1 position of sn-glycerol 3-phosphate to form 1-acyl-sn-glycerol 3-phosphate (lysophosphatidic acid or LPA). Third, the enzyme 1-acyl-sn-glycerol-3-phosphate acyltransferase converts LPA into phosphatidic acid (PA or 1,2-diacyl-sn-glycerol 3-phosphate) by esterifying an acyl-group to the sn-2 position of the glycerol backbone. PA is then transferred to the inner mitochondrial membrane to continue cardiolipin synthesis. Fourth, magnesium-dependent phosphatidate cytidylyltransferase catalyzes the conversion of PA into CDP-diacylglycerol. Fifth, CDP-diacylglycerol--glycerol-3-phosphate 3-phosphatidyltransferase synthesizes phosphatidylglycerophosphate (PGP). Sixth, phosphatidylglycerophosphatase and protein-tyrosine phosphatase dephosphorylates PGP to form phosphatidylglycerol (PG). Last, cardiolipin synthase catalyzes the synthesis of cardiolipin by transferring a phosphatidyl group from a second CDP-diacylglycerol to PG. It requires a divalent metal cation cofactor.

Proteins:
Glycerol-3-phosphate dehydrogenase [NAD(+)], cytoplasmic (GPD1, Q5EA88); Glycerol-3-phosphate dehydrogenase [NAD(+)], cytoplasmic (GPD1, Q2HJE6); Phosphatidate cytidylyltransferase 2 (CDS2, A0JNC1); CDP-diacylglycerol--glycerol-3-phosphate 3-phosphatidyltransferase, mitochondrial (PGS1, Q2KJ28); Glycerol-3-phosphate acyltransferase; 1-Acyl-sn-glycerol-3-phosphate acyltransferase epsilon; Phosphatidylglycerophosphatase and protein-tyrosine phosphatase 1; Cardiolipin synthase

Genes in the diagram:
GPAM, AGPAT4, PTPMT1, CRLS1

Metabolites:
Anteisotridecanoyl-CoA; CDP-DG(a-13:0/i-13:0); CDP-DG(i-17:0/i-18:0); Coenzyme A; Cytidine monophosphate; Cytidine triphosphate; Dihydroxyacetone phosphate; Glycerol 3-phosphate; Hydrogen Ion; Isotridecanoyl-CoA; LysoPA(a-13:0/0:0); NAD; NADH; PA(a-13:0/i-13:0); PG(16:0/16:0); PGP(a-13:0/i-13:0); Phosphate; Pyrophosphate; Water

Reactions among these elements:
1. Dihydroxyacetone phosphate + NADH => Glycerol 3-phosphate + NAD; catalyst: Glycerol-3-phosphate dehydrogenase [NAD(+)], cytoplasmic (GPD1)
2. Anteisotridecanoyl-CoA + Glycerol 3-phosphate => Coenzyme A + LysoPA(a-13:0/0:0); catalyst: Glycerol-3-phosphate acyltransferase
3. LysoPA(a-13:0/0:0) + Isotridecanoyl-CoA => PA(a-13:0/i-13:0) + Coenzyme A; catalyst: 1-Acyl-sn-glycerol-3-phosphate acyltransferase epsilon
4. Cytidine triphosphate + PA(a-13:0/i-13:0) => Pyrophosphate + CDP-DG(a-13:0/i-13:0); catalyst: Phosphatidate cytidylyltransferase 2
5. CDP-DG(a-13:0/i-13:0) + Glycerol 3-phosphate => PGP(a-13:0/i-13:0) + Cytidine monophosphate; catalyst: CDP-diacylglycerol--glycerol-3-phosphate 3-phosphatidyltransferase, mitochondrial

References:
PMID 16305752, PMID 16276094, PMID 19393038